Nucleotide interconversion in Escherichia coli O157 H7 str EC4045
Subsystem of AGORA2 Escherichia coli O157 H7 str EC4045, a genome-scale metabolic model of Escherichia coli O157 H7 str EC4045, version 2.01. It holds 77 reactions and 47 genes.

1. 2,3-Cyclic UMP 3-nucleotidohydrolase (23PDE2), EC 3.1.4.16
   2,3-cyclic UMP(1-) + Water → 3-UMP(2-) + proton  (cytosol)
   Genes: ECH7EC4045_RS13815

2. 2,3-Cyclic CMP 3-nucleotidohydrolase (23PDE4), EC 3.1.4.16
   2,3-Cyclic CMP + Water → 3-cmp + proton  (cytosol)
   Genes: ECH7EC4045_RS13815

3. 2,3-Cyclic AMP 3-nucleotidohydrolase (23PDE7), EC 3.1.4.16
   2,3-Cyclic AMP + Water → 3-AMP(2-) + proton  (cytosol)
   Genes: ECH7EC4045_RS13815

4. 2,3-Cyclic GMP 3-nucleotidohydrolase (23PDE9), EC 3.1.4.16
   2,3-Cyclic GMP + Water → 3-GMP + proton  (cytosol)
   Genes: ECH7EC4045_RS13815

5. Adenylate Kinase (ADK1), EC 2.7.4.3
   AMP + ATP ⇌ 2 ADP  (cytosol)
   Genes: 444448.5.3220_17.peg

6. adenylate kinase (Inorganic triphosphate) (ADK2), EC 2.7.4.3
   AMP + triphosphate(5-) ⇌ ADP + Diphosphate  (cytosol)
   Genes: ECH7EC4045_RS10640

7. Adentylate Kinase (GTP) (ADK3), EC 2.7.4.10, 2.7.4.4
   AMP + GTP ⇌ ADP + GDP  (cytosol)
   Genes: 444448.5.3220_17.peg

8. Adenylate Cyclase (ADNCYC), EC 4.6.1.1
   ATP → 3,5-cyclic AMP(1-) + Diphosphate  (cytosol)
   Genes: (ECH7EC4045_RS19810 or ECH7EC4045_RS15955) or (ECH7EC4045_RS19810 or ECH7EC4045_RS15955)

9. ADPribose Diphosphatase (ADPRDP), EC 3.6.1.13
   ADPribose + Water → AMP + 2 proton + alpha-D-Ribose 5-phosphate  (cytosol)
   Genes: ECH7EC4045_RS19875

10. AMP nucleosidase (AMPN), EC 3.2.2.4
   AMP + Water → Adenine + alpha-D-Ribose 5-phosphate  (cytosol)
   Genes: ECH7EC4045_RS01525

11. adenine deaminase (ADD), EC 3.5.4.2
   Adenine + Water + proton → Hypoxanthine + Ammonium  (cytosol)
   Genes: ECH7EC4045_RS16625

12. hypoxanthine dehydrogenase (HXAND), EC 1.17.1.4
   Water + Hypoxanthine + Nicotinamide adenine dinucleotide → proton + Nicotinamide adenine dinucleotide - reduced + Xanthine  (cytosol)
   Genes: ECH7EC4045_RS11595 or ECH7EC4045_RS20680 or ECH7EC4045_RS20675 or ECH7EC4045_RS20670

13. Purine-Nucleoside Phosphorylase (Xanthosine) (PUNP7), EC 2.4.2.-, 2.4.2.1
   hydrogenphosphate + xanthosine ⇌ alpha-D-Ribose 1-phosphate + Xanthine  (cytosol)
   Genes: ECH7EC4045_RS13150

14. Purine-Nucleoside Phosphorylase (Adenosine) (PUNP1), EC 2.4.2.1
   Adenosine + hydrogenphosphate ⇌ Adenine + alpha-D-Ribose 1-phosphate  (cytosol)
   Genes: ECH7EC4045_RS13150

15. Ap4A hydrolase (AP4AH), EC 3.6.1.41
   P(1),P(4)-bis(5-adenosyl) tetraphosphate(4-) + Water → 2 ADP + 2 proton  (cytosol)
   Genes: ECH7EC4045_RS12825

16. 3, 5-Bisphosphate Nucleotidase (BPNT), EC 3.1.3.7, 3.1.3.97
   Water + adenosine 3,5-bismonophosphate(4-) → AMP + hydrogenphosphate  (cytosol)
   Genes: ECH7EC4045_RS13810

17. ATPcytidine 5-Phosphotransferase (CYTDK1), EC 2.7.1.213, 2.7.1.48
   ATP + Cytidine → ADP + CMP + proton  (cytosol)
   Genes: ECH7EC4045_RS00825

18. cytidine kinase (GTP) (CYTDK2), EC 2.7.1.213, 2.7.1.48
   Cytidine + GTP → CMP + GDP + proton  (cytosol)
   Genes: ECH7EC4045_RS00825

19. Cytidylate Kinase (CMP) (CYTK1), EC 2.7.4.14, 2.7.4.25
   ATP + CMP ⇌ ADP + CDP  (cytosol)
   Genes: ECH7EC4045_RS08430

20. adenylate kinase (CTP) (ADK5)
   AMP + CTP ⇌ ADP + CDP  (cytosol)
   Genes: 444448.5.3220_17.peg

21. Nucleoside-Diphosphate Kinase (ATP:CDP) (NDPK3), EC 2.7.4.6
   ATP + CDP ⇌ ADP + CTP  (cytosol)
   Genes: ECH7EC4045_RS22360

22. dCTP deaminase (DCTPD2), EC 3.5.4.13
   CTP + Water + proton → Ammonium + UTP  (cytosol)
   Genes: ECH7EC4045_RS00830

23. CTP Synthase (NH3) (CTPS1), EC 6.3.4.2
   ATP + Ammonium + UTP → ADP + CTP + 2 proton + hydrogenphosphate  (cytosol)
   Genes: ECH7EC4045_RS21145

24. ribonucleoside-triphosphate reductase (CTP) (RNTR3), EC 1.17.4.2
   CTP + Reduced thioredoxin → dCTP + Water + Oxidized thioredoxin  (cytosol)
   Genes: ECH7EC4045_RS13700

25. adenylate kinase (dCTP) (ADK8)
   AMP + dCTP ⇌ ADP + dCDP  (cytosol)
   Genes: 444448.5.3220_17.peg

26. Cytidylate Kinase (dCMP) (CYTK2), EC 2.7.4.13, 2.7.4.14, 2.7.4.25
   ATP + dCMP ⇌ ADP + dCDP  (cytosol)
   Genes: ECH7EC4045_RS08430

27. Nucleoside-Diphosphate Kinase (ATP:dCDP) (NDPK7), EC 2.7.4.6
   ATP + dCDP ⇌ ADP + dCTP  (cytosol)
   Genes: ECH7EC4045_RS22360

28. dCTP deaminase (DCTPD), EC 3.5.4.13
   dCTP + Water + proton → dUTP + Ammonium  (cytosol)
   Genes: ECH7EC4045_RS00830

29. adenylate kinase (dUTP) (ADK11)
   AMP + dUTP ⇌ ADP + dUDP  (cytosol)
   Genes: 444448.5.3220_17.peg

30. Nucleoside-Diphosphate Kinase (ATP:dUDP) (NDPK6), EC 2.7.4.6
   ATP + dUDP ⇌ ADP + dUTP  (cytosol)
   Genes: ECH7EC4045_RS22360

31. UTPcytidine 5-phosphotransferase (CYTDK4), EC 2.7.1.48
   Cytidine + UTP → CMP + proton + UDP  (cytosol)
   Genes: ECH7EC4045_RS00825

32. Nucleoside-Diphosphate Kinase (ATP:UDP) (NDPK2), EC 2.7.4.6
   ATP + UDP ⇌ ADP + UTP  (cytosol)
   Genes: 444448.5.622_16.peg

33. ribonucleoside-triphosphate reductase (UTP) (RNTR4), EC 1.17.4.2
   Reduced thioredoxin + UTP → dUTP + Water + Oxidized thioredoxin  (cytosol)
   Genes: ECH7EC4045_RS13700

34. Uridine triphosphate:AMP phosphotransferase (UTPATPT), EC 2.7.4.10
   AMP + UTP ⇌ ADP + UDP  (cytosol)
   Genes: 444448.5.3220_17.peg

35. Ribonucleoside-Diphosphate Reductase (CDP) (RNDR3), EC 1.17.4.1
   CDP + Reduced thioredoxin → dCDP + Water + Oxidized thioredoxin  (cytosol)
   Genes: ECH7EC4045_RS24045 or (ECH7EC4045_RS21645 and ECH7EC4045_RS21640 and ECH7EC4045_RS21635) or ECH7EC4045_RS24050

36. Deoxyguanylate Kinase (dGMP:ATP) (DGK1), EC 2.7.4.12, 2.7.4.13, 2.7.4.8
   ATP + dGMP ⇌ ADP + dGDP  (cytosol)
   Genes: ECH7EC4045_RS14395 or ECH7EC4045_RS16925

37. adenylate kinase (dGTP) (ADK9)
   AMP + dGTP ⇌ ADP + dGDP  (cytosol)
   Genes: 444448.5.3220_17.peg

38. Nucleoside-Diphosphate Kinase (ATP:dGDP) (NDPK5), EC 2.7.4.6
   ATP + dGDP ⇌ ADP + dGTP  (cytosol)
   Genes: ECH7EC4045_RS22360

39. Deoxyuridine Kinase (ATP:Deoxyuridine) (DURIK1), EC 2.7.1.145, 2.7.1.21
   ATP + Deoxyuridine → ADP + dUMP + proton  (cytosol)
   Genes: ECH7EC4045_RS05780

40. Thymidylate Synthase (TMDS), EC 2.1.1.45
   dUMP + 5,10-Methylenetetrahydrofolate → 7,8-Dihydrofolate + dTMP  (cytosol)
   Genes: 444448.5.943_20.peg

41. DTMP Kinase (DTMPK), EC 2.7.4.12, 2.7.4.13, 2.7.4.9
   ATP + dTMP → ADP + dTDP  (cytosol)
   Genes: ECH7EC4045_RS06820

42. adenylate kinase (dTTP) (ADK10)
   AMP + dTTP ⇌ ADP + dTDP  (cytosol)
   Genes: 444448.5.3220_17.peg

43. Nucleoside-Diphosphate Kinase (ATP:dTDP) (NDPK4), EC 2.7.4.6
   ATP + dTDP ⇌ ADP + dTTP  (cytosol)
   Genes: ECH7EC4045_RS22360

44. Deoxyuridine Phosphorylase (DURIPP), EC 2.4.2.1, 2.4.2.2, 2.4.2.3, 2.4.2.4
   Deoxyuridine + hydrogenphosphate ⇌ 2-Deoxy-D-ribose 1-phosphate + uracil  (cytosol)
   Genes: ECH7EC4045_RS13150

45. guanosine-5-triphosphate,3-diphosphate diphosphatase (GTPDPDP), EC 3.6.1.40
   Guanosine 3-diphosphate 5-triphosphate + Water → proton + hydrogenphosphate + Guanosine 3,5-bis(diphosphate)  (cytosol)
   Genes: ECH7EC4045_RS16105

46. guanosine-3,5-bis(diphosphate) 3-diphosphatase (PPGPPDP), EC 3.1.7.2
   Water + Guanosine 3,5-bis(diphosphate) → GDP + Diphosphate  (cytosol)
   Genes: ECH7EC4045_RS21125 or ECH7EC4045_RS16915

47. Inosine hydrolase (INSH), EC 3.2.2.8
   Water + Inosine → Hypoxanthine + D-ribose  (cytosol)
   Genes: ECH7EC4045_RS12935 or ECH7EC4045_RS24370

48. Nucleoside-Diphosphate Kinase (ATP:GDP) (NDPK1), EC 2.7.4.6
   ATP + GDP ⇌ ADP + GTP  (cytosol)
   Genes: ECH7EC4045_RS22360

49. 5-Nucleotidase (dAMP) (NTD6), EC 3.1.3.5, 3.1.3.89
   dAMP(2-) + Water → 2-deoxyadenosine + hydrogenphosphate  (cytosol)
   Genes: ECH7EC4045_RS10610

50. Deoxyadenosine Deaminase (DADA), EC 3.5.4.4
   2-deoxyadenosine + Water + proton → Deoxyinosine + Ammonium  (cytosol)
   Genes: ECH7EC4045_RS03650

51. 5-Nucleotidase (AMP) (NTD7), EC 3.1.3.5
   AMP + Water → Adenosine + hydrogenphosphate  (cytosol)
   Genes: ECH7EC4045_RS10610

52. 5-Nucleotidase (dGMP) (NTD8), EC 3.1.3.5, 3.1.3.89
   dGMP + Water → Deoxyguanosine + hydrogenphosphate  (cytosol)
   Genes: ECH7EC4045_RS10610

53. Ribonucleoside-Diphosphate Reductase (ADP) (RNDR1), EC 1.17.4.1
   ADP + Reduced thioredoxin → dADP + Water + Oxidized thioredoxin  (cytosol)
   Genes: ECH7EC4045_RS24045 or (ECH7EC4045_RS21635 and ECH7EC4045_RS21640 and ECH7EC4045_RS21645) or ECH7EC4045_RS24050

54. adenylate kinase (dATP) (ADK7)
   AMP + dATP ⇌ ADP + dADP  (cytosol)
   Genes: 444448.5.3220_17.peg

55. guanylate kinase (GMPdATP) (GK2), EC 2.7.4.8
   dATP + GMP ⇌ dADP + GDP  (cytosol)
   Genes: ECH7EC4045_RS16925 or ECH7EC4045_RS14395

56. Nucleoside-Diphosphate Kinase (ATP:dADP) (NDPK8), EC 2.7.4.6
   ATP + dADP ⇌ ADP + dATP  (cytosol)
   Genes: ECH7EC4045_RS22360

57. ATP:AMP Phosphotransferase Ec:2.7.4.11 (r0345)
   ATP + dAMP(2-) ⇌ ADP + dADP  (cytosol)
   Genes: ECH7EC4045_RS10640

58. Ribonucleoside-Diphosphate Reductase (GDP) (RNDR2), EC 1.17.4.1
   GDP + Reduced thioredoxin → dGDP + Water + Oxidized thioredoxin  (cytosol)
   Genes: ECH7EC4045_RS24045 or (ECH7EC4045_RS21635 and ECH7EC4045_RS21645 and ECH7EC4045_RS21640) or ECH7EC4045_RS24050

59. Ribonucleoside-Diphosphate Reductase (UDP) (RNDR4), EC 1.17.4.1
   Reduced thioredoxin + UDP → dUDP + Water + Oxidized thioredoxin  (cytosol)
   Genes: ECH7EC4045_RS24045 or (ECH7EC4045_RS21635 and ECH7EC4045_RS21645 and ECH7EC4045_RS21640) or ECH7EC4045_RS24050

60. ribonucleoside-triphosphate reductase (ATP) (RNTR1), EC 1.17.4.2
   ATP + Reduced thioredoxin → dATP + Water + Oxidized thioredoxin  (cytosol)
   Genes: ECH7EC4045_RS13700

61. ribonucleoside-triphosphate reductase (GTP) (RNTR2), EC 1.17.4.2
   GTP + Reduced thioredoxin → dGTP + Water + Oxidized thioredoxin  (cytosol)
   Genes: ECH7EC4045_RS13700

62. Sulfate Adenylyltransferase (SADT), EC 2.7.7.4
   ATP + proton + sulfate → 5-adenylyl sulfate(2-) + Diphosphate  (cytosol)
   Genes: 444448.5.860_9.peg or 444448.5.861_10.peg

63. Adenylyl-Sulfate Kinase (ADSK), EC 2.7.1.25
   5-adenylyl sulfate(2-) + ATP → ADP + proton + Phosphoadenosine phosphosulfate  (cytosol)
   Genes: 444448.5.859.peg

64. Thymidine Kinase (ATP:Thymidine) (TMDK1), EC 2.7.1.145, 2.7.1.21
   ATP + Thymidine → ADP + dTMP + proton  (cytosol)
   Genes: ECH7EC4045_RS05780

65. UMP Kinase (UMPK), EC 2.7.4.14, 2.7.4.22, 2.7.4.4
   ATP + UMP ⇌ ADP + UDP  (cytosol)

66. Adenylosuccinate Synthase (ADSS), EC 6.3.4.4
   L-aspartate + GTP + IMP → N6-(1,2-Dicarboxyethyl)-AMP + GDP + 2 proton + hydrogenphosphate  (cytosol)
   Genes: 444448.5.2450.peg

67. ITPcytidine 5-phosphotransferase (CYTDK3), EC 2.7.4.14
   Cytidine + ITP(3-) → CMP + proton + IDP(3-)  (cytosol)
   Genes: ECH7EC4045_RS08430

68. Nucleoside-Diphosphate Kinase (ATP:IDP) (NDPK9), EC 2.7.4.6
   ATP + IDP(3-) ⇌ ADP + ITP(3-)  (cytosol)
   Genes: ECH7EC4045_RS22360

69. Guanylate Kinase (GMP:ATP) (GK1), EC 2.7.4.8
   ATP + GMP ⇌ ADP + GDP  (cytosol)
   Genes: ECH7EC4045_RS16925 or ECH7EC4045_RS14395

70. GMP Reductase (GMPR), EC 1.7.1.7
   GMP + 2 proton + Nicotinamide adenine dinucleotide phosphate - reduced → IMP + Nicotinamide adenine dinucleotide phosphate + Ammonium  (cytosol)
   Genes: 444448.5.2779.peg

71. IMP Dehydrogenase (IMPD), EC 1.1.1.205
   Water + IMP + Nicotinamide adenine dinucleotide → proton + Nicotinamide adenine dinucleotide - reduced + Xanthosine 5-phosphate  (cytosol)
   Genes: 444448.5.611_19.peg

72. GMP Synthase (GMPS2), EC 6.3.5.2
   ATP + L-glutamine + Water + Xanthosine 5-phosphate → AMP + L-glutamate + GMP + 2 proton + Diphosphate  (cytosol)
   Genes: 444448.5.612_17.peg

73. 5-Nucleotidase (GMP) (NTD9), EC 3.1.3.5
   GMP + Water → Guanosine + hydrogenphosphate  (cytosol)
   Genes: ECH7EC4045_RS10610

74. Guanosine ribohydrolase (GNNUC), EC 3.2.2.1
   Guanosine + Water → Guanine + D-ribose  (cytosol)
   Genes: ECH7EC4045_RS24370 or ECH7EC4045_RS12935

75. guanosine kinase (GSNK), EC 2.7.1.73
   ATP + Guanosine → ADP + GMP + proton  (cytosol)
   Genes: ECH7EC4045_RS10625

76. 5-Nucleotidase (XMP) (NTD10), EC 3.1.3.5
   Water + Xanthosine 5-phosphate → hydrogenphosphate + xanthosine  (cytosol)
   Genes: ECH7EC4045_RS10610

77. Xanthosine hydrolase (XTSNH), EC 3.2.2.8
   Water + xanthosine → D-ribose + Xanthine  (cytosol)
   Genes: ECH7EC4045_RS12935 or ECH7EC4045_RS24370